Nucleotide interconversion in Pseudomonas aeruginosa DK2
Subsystem of AGORA2 Pseudomonas aeruginosa DK2, a genome-scale metabolic model of Pseudomonas aeruginosa DK2, version 2.01. It holds 75 reactions and 60 genes.
Reactions are grouped by the subsystem they have in other AGORA2 strains.

1. Adenylate Kinase, EC 2.7.4.3
   AMP + ATP <=> 2 ADP  (cytoplasm)
   Genes: 1093787.3.1225_17.peg
   Rhea 12976; KEGG R00127; MetaNetX MNXR95450

2. Adentylate Kinase (GTP), EC 2.7.4.10, 2.7.4.4
   AMP + GTP <=> ADP + GDP  (cytoplasm)
   Genes: 1093787.3.1225_17.peg
   MetaNetX MNXR95452

3. Adenylate Cyclase, EC 4.6.1.1
   ATP => 3,5-cyclic AMP(1-) + Diphosphate  (cytoplasm)
   Genes: PADK2_RS05730 or WP_003118033.1 or PADK2_RS27885 or PADK2_RS08300 or PADK2_RS27565 or WP_004343509.1 or WP_003118052.1 or WP_004343509.1 or WP_003118052.1 or PADK2_RS05730 or WP_003118033.1 or PADK2_RS27885 or PADK2_RS08300 or PADK2_RS27565
   Rhea 15392; KEGG R00089; MetaNetX MNXR95444

4. 3, 5-Cyclic-Nucleotide Phosphodiesterase, EC 3.1.4.17, 3.1.4.53
   3,5-cyclic AMP(1-) + H2O => AMP + H+  (cytoplasm)
   Genes: PADK2_RS26335
   Rhea 25280; KEGG R00191; MetaNetX MNXR95886

5. ADPribose Diphosphatase, EC 3.6.1.13
   ADPribose + H2O => AMP + 2 H+ + alpha-D-Ribose 5-phosphate  (cytoplasm)
   Genes: PADK2_RS26345 or PADK2_RS10695
   MetaNetX MNXR95480

6. Adenylosuccinate Synthase, EC 6.3.4.4
   L-aspartate + GTP + IMP => N6-(1,2-Dicarboxyethyl)-AMP + GDP + 2 H+ + phosphate  (cytoplasm)
   Genes: 1093787.3.5298.peg
   Rhea 15756; KEGG R01135; MetaNetX MNXR95495

7. AMP nucleosidase, EC 3.2.2.4
   AMP + H2O => Adenine + alpha-D-Ribose 5-phosphate  (cytoplasm)
   Genes: PADK2_RS04540 or WP_003093138.1
   MetaNetX MNXR68363

8. Purine-Nucleoside Phosphorylase (Adenosine), EC 2.4.2.1
   Adenosine + phosphate <=> Adenine + alpha-D-Ribose 1-phosphate  (cytoplasm)
   Genes: PADK2_RS01570
   Rhea 27645; KEGG R01561; MetaNetX MNXR103343

9. Purine-Nucleoside Phosphorylase (Xanthosine), EC 2.4.2.-, 2.4.2.1
   phosphate + xanthosine <=> alpha-D-Ribose 1-phosphate + Xanthine  (cytoplasm)
   Genes: PADK2_RS01570
   Rhea 27641; KEGG R02297; MetaNetX MNXR103349

10. Ap4A hydrolase, EC 3.6.1.41
   P(1),P(4)-bis(5-adenosyl) tetraphosphate(4-) + H2O => 2 ADP + 2 H+  (cytoplasm)
   Genes: PADK2_RS02990
   MetaNetX MNXR734

11. 3, 5-Bisphosphate Nucleotidase, EC 3.1.3.7, 3.1.3.97
   H2O + adenosine 3,5-bismonophosphate(4-) => AMP + phosphate  (cytoplasm)
   Genes: PADK2_RS27390
   Rhea 10043; KEGG R00188; MetaNetX MNXR96321

12. 3,5-Cyclic-nucleotide 5-nucleotidohydrolase
   3,5-Cyclic nucleotide + H2O <=> Nucleoside 5-phosphate  (cytoplasm)
   Genes: PADK2_RS26335

13. Cytidylate Kinase (CMP), EC 2.7.4.14, 2.7.4.25
   ATP + CMP <=> ADP + CDP  (cytoplasm)
   Genes: WP_003091443.1 or PADK2_RS08575
   Rhea 11603; KEGG R00512; MetaNetX MNXR97047

14. adenylate kinase (CTP)
   AMP + CTP <=> ADP + CDP  (cytoplasm)
   Genes: 1093787.3.1225_17.peg

15. Nucleoside-Diphosphate Kinase (ATP:CDP), EC 2.7.4.6
   ATP + CDP <=> ADP + CTP  (cytoplasm)
   Genes: PADK2_RS05355 or WP_003092811.1
   Rhea 25240; KEGG R00570; MetaNetX MNXR101936

16. dCTP deaminase, EC 3.5.4.13
   CTP + H2O + H+ => Ammonium + UTP  (cytoplasm)
   Genes: PADK2_RS06925 or WP_003092017.1
   MetaNetX MNXR82167

17. CTP Synthase (NH3), EC 6.3.4.2
   ATP + Ammonium + UTP => ADP + CTP + 2 H+ + phosphate  (cytoplasm)
   Genes: PADK2_RS06220 or WP_003092065.1 or PADK2_RS06805
   Rhea 16600; KEGG R00571; MetaNetX MNXR96944

18. ribonucleoside-triphosphate reductase (CTP), EC 1.17.4.2
   CTP + Reduced thioredoxin => dCTP + H2O + Oxidized thioredoxin  (cytoplasm)
   Genes: PADK2_RS16010
   KEGG R02022; MetaNetX MNXR104076

19. adenylate kinase (dCTP)
   AMP + dCTP <=> ADP + dCDP  (cytoplasm)
   Genes: 1093787.3.1225_17.peg

20. Cytidylate Kinase (dCMP), EC 2.7.4.13, 2.7.4.14, 2.7.4.25
   ATP + dCMP <=> ADP + dCDP  (cytoplasm)
   Genes: WP_003091443.1 or PADK2_RS08575
   Rhea 25097; KEGG R01665; MetaNetX MNXR97053

21. Nucleoside-Diphosphate Kinase (ATP:dCDP), EC 2.7.4.6
   ATP + dCDP <=> ADP + dCTP  (cytoplasm)
   Genes: PADK2_RS05355 or WP_003092811.1
   Rhea 27681; KEGG R02326; MetaNetX MNXR101939

22. dCTP deaminase, EC 3.5.4.13
   dCTP + H2O + H+ => dUTP + Ammonium  (cytoplasm)
   Genes: PADK2_RS06925 or WP_003092017.1
   Rhea 22683; KEGG R02325; MetaNetX MNXR97201

23. adenylate kinase (dUTP)
   AMP + dUTP <=> ADP + dUDP  (cytoplasm)
   Genes: 1093787.3.1225_17.peg

24. Nucleoside-Diphosphate Kinase (ATP:dUDP), EC 2.7.4.6
   ATP + dUDP <=> ADP + dUTP  (cytoplasm)
   Genes: PADK2_RS05355 or WP_003092811.1
   Rhea 28585; KEGG R02331; MetaNetX MNXR101938

25. ATP:dUMP Phosphotransferase, EC 3.2.1.18
   ATP + dUMP <=> ADP + dUDP  (cytoplasm)
   Genes: WP_003116828.1 or WP_003098317.1 or PADK2_RS07470 or PADK2_RS28390
   MetaNetX MNXR70065

26. Nucleoside-Diphosphate Kinase (ATP:UDP), EC 2.7.4.6
   ATP + UDP <=> ADP + UTP  (cytoplasm)
   Genes: 1093787.3.1094_16.peg
   Rhea 25101; KEGG R00156; MetaNetX MNXR101935

27. ribonucleoside-triphosphate reductase (UTP), EC 1.17.4.2
   Reduced thioredoxin + UTP => dUTP + H2O + Oxidized thioredoxin  (cytoplasm)
   Genes: PADK2_RS16010
   KEGG R02023; MetaNetX MNXR104079

28. Uridine triphosphate:AMP phosphotransferase, EC 2.7.4.10
   AMP + UTP <=> ADP + UDP  (cytoplasm)
   Genes: 1093787.3.1225_17.peg
   MetaNetX MNXR73615

29. Ribonucleoside-Diphosphate Reductase (CDP), EC 1.17.4.1
   CDP + Reduced thioredoxin => dCDP + H2O + Oxidized thioredoxin  (cytoplasm)
   Genes: PADK2_RS19825 or PADK2_RS19820
   KEGG R02024; MetaNetX MNXR104064

30. Deoxyguanylate Kinase (dGMP:ATP), EC 2.7.4.12, 2.7.4.13, 2.7.4.8
   ATP + dGMP <=> ADP + dGDP  (cytoplasm)
   Genes: WP_003098317.1 or PADK2_RS07470 or PADK2_RS28390 or PADK2_RS28390 or PADK2_RS07470 or WP_003098317.1
   Rhea 12700; KEGG R02090; MetaNetX MNXR97320

31. adenylate kinase (dGTP)
   AMP + dGTP <=> ADP + dGDP  (cytoplasm)
   Genes: 1093787.3.1225_17.peg

32. Nucleoside-Diphosphate Kinase (ATP:dGDP), EC 2.7.4.6
   ATP + dGDP <=> ADP + dGTP  (cytoplasm)
   Genes: PADK2_RS05355 or WP_003092811.1
   Rhea 27693; KEGG R01857; MetaNetX MNXR96118

33. Nucleoside triphosphate tripolyhydrolase, EC 3.1.5.1
   dGTP + H2O => Deoxyguanosine + triphosphate(5-)  (cytoplasm)
   Genes: WP_003091265.1
   MetaNetX MNXR69563

34. adenylate kinase (Inorganic triphosphate), EC 2.7.4.3
   AMP + triphosphate(5-) <=> ADP + Diphosphate  (cytoplasm)
   Genes: WP_003092485.1 or PADK2_RS05975
   MetaNetX MNXR480

35. Deoxyuridine Phosphorylase, EC 2.4.2.1, 2.4.2.2, 2.4.2.3, 2.4.2.4
   Deoxyuridine + phosphate <=> 2-Deoxy-D-ribose 1-phosphate + uracil  (cytoplasm)
   Genes: PADK2_RS01570
   Rhea 22827; KEGG R02484; MetaNetX MNXR97818

36. GTP 8,9-hydrolase (phosphate-forming)
   GTP + 3 H2O <=> 2-Amino-5-formylamino-6-(5-phosphoribosylamino)pyrimidin-4(3H)-one + H+ + 2 phosphate  (cytoplasm)
   Genes: WP_003117211.1

37. IMP Dehydrogenase, EC 1.1.1.205
   H2O + IMP + NAD+ => H+ + NADH + Xanthosine 5-phosphate  (cytoplasm)
   Genes: 1093787.3.1135_19.peg
   Rhea 11711; KEGG R01130; MetaNetX MNXR100830

38. GMP Synthase, EC 6.3.5.2
   ATP + L-glutamine + H2O + Xanthosine 5-phosphate => AMP + L-glutamate + GMP + 2 H+ + Diphosphate  (cytoplasm)
   Genes: 1093787.3.1134_17.peg
   Rhea 11683; KEGG R01231; MetaNetX MNXR100384

39. Guanylate Kinase (GMP:ATP), EC 2.7.4.8
   ATP + GMP <=> ADP + GDP  (cytoplasm)
   Genes: PADK2_RS28390 or WP_003098317.1 or PADK2_RS07470 or PADK2_RS28390 or WP_003098317.1 or PADK2_RS07470
   Rhea 20783; KEGG R00332; MetaNetX MNXR100144

40. guanylate kinase (GMPdATP), EC 2.7.4.8
   dATP + GMP <=> dADP + GDP  (cytoplasm)
   Genes: PADK2_RS07470 or WP_003098317.1 or PADK2_RS28390
   MetaNetX MNXR69139

41. adenylate kinase (dATP)
   AMP + dATP <=> ADP + dADP  (cytoplasm)
   Genes: 1093787.3.1225_17.peg

42. Nucleoside-Diphosphate Kinase (ATP:dADP), EC 2.7.4.6
   ATP + dADP <=> ADP + dATP  (cytoplasm)
   Genes: PADK2_RS05355 or WP_003092811.1
   Rhea 27677; KEGG R01137; MetaNetX MNXR101940

43. ATP:AMP Phosphotransferase Ec:2.7.4.11
   ATP + dAMP(2-) <=> ADP + dADP  (cytoplasm)
   Genes: PADK2_RS05975 or WP_003092485.1
   MetaNetX MNXR68634

44. 5-Nucleotidase (GMP), EC 3.1.3.5
   GMP + H2O => Guanosine + phosphate  (cytoplasm)
   Genes: WP_003118497.1
   Rhea 27717; KEGG R01227; MetaNetX MNXR100381

45. Guanosine ribohydrolase, EC 3.2.2.1
   Guanosine + H2O => Guanine + D-ribose  (cytoplasm)
   Genes: PADK2_RS00730
   MetaNetX MNXR69180

46. Guanosine Aminohydrolase, EC 3.5.4.15
   Guanosine + H2O + H+ <=> Ammonium + xanthosine  (cytoplasm)
   Genes: WP_003095888.1 or PADK2_RS26825
   KEGG R02145; MetaNetX MNXR105466

47. Xanthosine hydrolase, EC 3.2.2.8
   H2O + xanthosine => D-ribose + Xanthine  (cytoplasm)
   Genes: PADK2_RS00730
   MetaNetX MNXR70077

48. 5-Nucleotidase (XMP), EC 3.1.3.5
   H2O + Xanthosine 5-phosphate => phosphate + xanthosine  (cytoplasm)
   Genes: WP_003118497.1
   Rhea 28533; KEGG R02719; MetaNetX MNXR102029

49. Inosine hydrolase, EC 3.2.2.8
   H2O + Inosine => Hypoxanthine + D-ribose  (cytoplasm)
   Genes: PADK2_RS00730
   MetaNetX MNXR69281

50. hypoxanthine dehydrogenase, EC 1.17.1.4
   H2O + Hypoxanthine + NAD+ => H+ + NADH + Xanthine  (cytoplasm)
   Genes: PADK2_RS18085 or PADK2_RS18085
   Rhea 24673; KEGG R01768; MetaNetX MNXR100747

51. Nucleoside-Diphosphate Kinase (ATP:GDP), EC 2.7.4.6
   ATP + GDP <=> ADP + GTP  (cytoplasm)
   Genes: PADK2_RS05355 or WP_003092811.1
   Rhea 27689; KEGG R00330; MetaNetX MNXR96119

52. Nucleoside-Diphosphate Kinase (ATP:DIDP), EC 2.7.4.6
   ATP + dIDP <=> ADP + dITP(4-)  (cytoplasm)
   Genes: WP_003092811.1
   Rhea 30942; KEGG R03530; MetaNetX MNXR101934

53. ATP:nucleoside-phosphate phosphotransferase
   ATP + Nucleoside phosphate <=> ADP + Nucleoside diphosphate  (cytoplasm)
   Genes: WP_003098317.1 or PADK2_RS07470 or PADK2_RS28390

54. 5-Nucleotidase (dAMP), EC 3.1.3.5, 3.1.3.89
   dAMP(2-) + H2O => 2-deoxyadenosine + phosphate  (cytoplasm)
   Genes: WP_003118497.1
   Rhea 29374; KEGG R02088; MetaNetX MNXR102036

55. Deoxyadenosine Deaminase, EC 3.5.4.4
   2-deoxyadenosine + H2O + H+ => Deoxyinosine + Ammonium  (cytoplasm)
   Genes: WP_003109824.1 or PADK2_RS28015 or PADK2_RS00755 or WP_003112641.1
   Rhea 28193; KEGG R02556; MetaNetX MNXR97076

56. 5-Nucleotidase (AMP), EC 3.1.3.5
   AMP + H2O => Adenosine + phosphate  (cytoplasm)
   Genes: WP_003118497.1
   Rhea 29378; KEGG R00183; MetaNetX MNXR102037

57. Adenosine Kinase, EC 2.7.1.20, 2.7.1.74
   Adenosine + ATP => ADP + AMP + H+  (cytoplasm)
   Genes: PADK2_RS23545 or WP_003112838.1
   Rhea 20827; KEGG R00185; MetaNetX MNXR95456

58. 5-Nucleotidase (dGMP), EC 3.1.3.5, 3.1.3.89
   dGMP + H2O => Deoxyguanosine + phosphate  (cytoplasm)
   Genes: WP_003118497.1
   Rhea 29382; KEGG R01968; MetaNetX MNXR102038

59. 3, 5-Cyclic-Nucleotide Phosphodiesterase, EC 3.1.4.17, 3.1.4.35
   3,5-cyclic GMP(1-) + H2O => GMP + H+  (cytoplasm)
   Genes: PADK2_RS26335
   Rhea 16960; KEGG R01234; MetaNetX MNXR100078

60. guanosine-3,5-bis(diphosphate) 3-diphosphatase, EC 3.1.7.2
   H2O + Guanosine 3,5-bis(diphosphate) => GDP + Diphosphate  (cytoplasm)
   Genes: PADK2_RS20960 or PADK2_RS28400 or WP_003096603.1
   MetaNetX MNXR69771

61. ATP:pseudouridine 5-phosphotransferase
   ATP + Pseudouridine <=> ADP + H+ + Pseudouridine 5-phosphate  (cytoplasm)
   Genes: PADK2_RS16335

62. Ribonucleoside-Diphosphate Reductase (ADP), EC 1.17.4.1
   ADP + Reduced thioredoxin => dADP + H2O + Oxidized thioredoxin  (cytoplasm)
   Genes: PADK2_RS19825 or PADK2_RS19820
   KEGG R02017; MetaNetX MNXR104060

63. Ribonucleoside-Diphosphate Reductase (GDP), EC 1.17.4.1
   GDP + Reduced thioredoxin => dGDP + H2O + Oxidized thioredoxin  (cytoplasm)
   Genes: PADK2_RS19825 or PADK2_RS19820
   KEGG R02019; MetaNetX MNXR104062

64. Ribonucleoside-Diphosphate Reductase (UDP), EC 1.17.4.1
   Reduced thioredoxin + UDP => dUDP + H2O + Oxidized thioredoxin  (cytoplasm)
   Genes: PADK2_RS19825 or PADK2_RS19820
   KEGG R02018; MetaNetX MNXR104066

65. ribonucleoside-triphosphate reductase (ATP), EC 1.17.4.2
   ATP + Reduced thioredoxin => dATP + H2O + Oxidized thioredoxin  (cytoplasm)
   Genes: PADK2_RS16010
   KEGG R02014; MetaNetX MNXR104070

66. ribonucleoside-triphosphate reductase (GTP), EC 1.17.4.2
   GTP + Reduced thioredoxin => dGTP + H2O + Oxidized thioredoxin  (cytoplasm)
   Genes: PADK2_RS16010
   KEGG R02020; MetaNetX MNXR104073

67. Sulfate Adenylyltransferase, EC 2.7.7.4
   ATP + H+ + sulfate => 5-adenylyl sulfate(2-) + Diphosphate  (cytoplasm)
   Genes: 1093787.3.4695_9.peg or 1093787.3.4696_10.peg
   KEGG R00529; MetaNetX MNXR104240

68. Adenylyl-Sulfate Kinase, EC 2.7.1.25
   5-adenylyl sulfate(2-) + ATP => ADP + H+ + Phosphoadenosine phosphosulfate  (cytoplasm)
   Genes: 1093787.3.4695_9.peg
   Rhea 24155; KEGG R00509; MetaNetX MNXR95159

69. Thymidylate Synthase, EC 2.1.1.45
   dUMP + 5,10-Methylenetetrahydrofolate => 7,8-Dihydrofolate + dTMP  (cytoplasm)
   Genes: 1093787.3.357_20.peg
   KEGG R02101; MetaNetX MNXR104889

70. DTMP Kinase, EC 2.7.4.12, 2.7.4.13, 2.7.4.9
   ATP + dTMP => ADP + dTDP  (cytoplasm)
   Genes: WP_003091125.1 or PADK2_RS09625
   Rhea 13520; KEGG R02094; MetaNetX MNXR97804

71. adenylate kinase (dTTP)
   AMP + dTTP <=> ADP + dTDP  (cytoplasm)
   Genes: 1093787.3.1225_17.peg

72. Nucleoside-Diphosphate Kinase (ATP:dTDP), EC 2.7.4.6
   ATP + dTDP <=> ADP + dTTP  (cytoplasm)
   Genes: PADK2_RS05355 or WP_003092811.1
   Rhea 27685; KEGG R02093; MetaNetX MNXR101937

73. UMP Kinase, EC 2.7.4.14, 2.7.4.22, 2.7.4.4
   ATP + UMP <=> ADP + UDP  (cytoplasm)
   Genes: WP_003116828.1 or WP_003092485.1 or PADK2_RS05975 or PADK2_RS07470 or WP_003098317.1 or PADK2_RS28390
   KEGG R00158; MetaNetX MNXR105118

74. ITPcytidine 5-phosphotransferase, EC 2.7.4.14
   Cytidine + ITP(3-) => CMP + H+ + IDP(3-)  (cytoplasm)
   Genes: PADK2_RS08575 or WP_003091443.1
   MetaNetX MNXR73711

75. Nucleoside-Diphosphate Kinase (ATP:IDP), EC 2.7.4.6
   ATP + IDP(3-) <=> ADP + ITP(3-)  (cytoplasm)
   Genes: PADK2_RS05355 or WP_003092811.1
   Rhea 30350; KEGG R00722; MetaNetX MNXR101941